jasmonic acid biosynthesis in Brevundimonas naejangsanensis
Subsystem of Brevundimonas-naejangsanensis (paromita98/RECONSTRUCTION-OF-GENOME-SCALE-METABOLIC-MODEL), a genome-scale metabolic model of Brevundimonas naejangsanensis. It holds 24 reactions and 3 genes.

1. Succinyl-CoA:acetyl-CoA C-acyltransferase, EC 2.3.1.9, 2.3.1.16
   CoA + 3-Oxoadipyl-CoA → Acetyl-CoA + Succinyl-CoA  (cytosol)
   Genes: NZ_CP032707_1_1318063_1319265 or NZ_CP032707_1_649730_648540

2. acetyl-CoA:propanoyl-CoA 2-C-acetyltransferase, EC 2.3.1.9, 2.3.1.16
   Acetyl-CoA + Propionyl-CoA ⇌ CoA + 2-Methylacetoacetyl-CoA  (cytosol)
   Genes: NZ_CP032707_1_1318063_1319265 or NZ_CP032707_1_649730_648540

3. butanoyl-CoA:acetyl-CoA C-butanoyltransferase, EC 2.3.1.9, 2.3.1.16
   Acetyl-CoA + Butyryl-CoA ⇌ CoA + 3-Oxohexanoyl-CoA  (cytosol)
   Genes: NZ_CP032707_1_1318063_1319265 or NZ_CP032707_1_649730_648540

4. Octanoyl-CoA:acetyl-CoA C-acyltransferase, EC 2.3.1.9, 2.3.1.16
   Acetyl-CoA + Octanoyl-CoA ⇌ CoA + 3-Oxodecanoyl-CoA  (cytosol)
   Genes: NZ_CP032707_1_1318063_1319265 or NZ_CP032707_1_649730_648540

5. myristoyl-CoA:acetylCoA C-myristoyltransferase, EC 2.3.1.9, 2.3.1.16
   Acetyl-CoA + Myristoyl-CoA ⇌ CoA + 3-Oxopalmitoyl-CoA  (cytosol)
   Genes: NZ_CP032707_1_1318063_1319265 or NZ_CP032707_1_649730_648540

6. Decanoyl-CoA:acetyl-CoA C-acyltransferase, EC 2.3.1.9, 2.3.1.16
   Acetyl-CoA + Decanoyl-CoA ⇌ CoA + 3-Oxododecanoyl-CoA  (cytosol)
   Genes: NZ_CP032707_1_1318063_1319265 or NZ_CP032707_1_649730_648540

7. Hexanoyl-CoA:acetyl-CoA C-acyltransferase, EC 2.3.1.9, 2.3.1.16
   Acetyl-CoA + Hexanoyl-CoA ⇌ CoA + 3-Oxooctanoyl-CoA  (cytosol)
   Genes: NZ_CP032707_1_1318063_1319265 or NZ_CP032707_1_649730_648540

8. rxn03796, EC 2.3.1.9, 2.3.1.16
   CoA + Benzoyl acetyl-CoA ⇌ H+ + Acetyl-CoA + Benzoyl-CoA  (cytosol)
   Genes: NZ_CP032707_1_1318063_1319265 or NZ_CP032707_1_649730_648540

9. Acyl-CoA:acetyl-CoA C-acyltransferase, EC 2.3.1.9, 2.3.1.16
   Acetyl-CoA + Acyl-CoA ⇌ CoA + 3-Oxoacyl-CoA  (cytosol)
   Genes: NZ_CP032707_1_1318063_1319265 or NZ_CP032707_1_649730_648540

10. Lauroyl-CoA:acetyl-CoA C-acyltransferase, EC 2.3.1.9, 2.3.1.16
   Acetyl-CoA + Lauroyl-CoA ⇌ CoA + 3-Oxotetradecanoyl-CoA  (cytosol)
   Genes: NZ_CP032707_1_1318063_1319265 or NZ_CP032707_1_649730_648540

11. rxn07681, EC 2.3.1.9, 2.3.1.16
   Acetyl-CoA + OPC6-CoA ⇌ CoA + 3-Oxo-OPC8-CoA  (cytosol)
   Genes: NZ_CP032707_1_1318063_1319265 or NZ_CP032707_1_649730_648540

12. rxn07685, EC 2.3.1.9, 2.3.1.16
   Acetyl-CoA + OPC4-CoA ⇌ CoA + 3-Oxo-OPC6-CoA  (cytosol)
   Genes: NZ_CP032707_1_1318063_1319265 or NZ_CP032707_1_649730_648540

13. rxn07689, EC 2.3.1.9, 2.3.1.16
   Acetyl-CoA + (+)-7-Isojasmonic acid CoA ⇌ CoA + 3-Oxo-OPC4-CoA  (cytosol)
   Genes: NZ_CP032707_1_1318063_1319265 or NZ_CP032707_1_649730_648540

14. rxn07727, EC 2.3.1.9, 2.3.1.16
   Acetyl-CoA + (4Z,7Z,10Z,13Z,16Z,19Z)-Docosahexaenoyl-CoA ⇌ CoA + (6Z,9Z,12Z,15Z,18Z,21Z)-3-Oxotetracosahexa-6,9,12,15,18,21-enoyl-CoA  (cytosol)
   Genes: NZ_CP032707_1_1318063_1319265 or NZ_CP032707_1_649730_648540

15. rxn07743, EC 2.3.1.9, 2.3.1.16
   Acetyl-CoA + (4Z,7Z,10Z,13Z,16Z)-Docosapentaenoyl-CoA ⇌ CoA + (6Z,9Z,12Z,15Z,18Z)-3-Oxotetracosapenta-6,9,12,15,18-enoyl-CoA  (cytosol)
   Genes: NZ_CP032707_1_1318063_1319265 or NZ_CP032707_1_649730_648540

16. 7-methyl-3-oxo-6-octenoyl-CoA:acetyl-CoA C-acyltransferase, EC 2.3.1.9, 2.3.1.16
   CoA + 7-Methyl-3-oxo-6-octenoyl-CoA ⇌ Acetyl-CoA + 5-Methylhex-4-enoyl-CoA  (cytosol)
   Genes: NZ_CP032707_1_1318063_1319265 or NZ_CP032707_1_649730_648540

17. 3-methylcrotonyl-CoA:acetyl-CoA C-acyltransferase, EC 2.3.1.9, 2.3.1.16
   CoA + 5-Methyl-3-oxo-4-hexenoyl-CoA ⇌ H+ + Acetyl-CoA + Dimethylacryloyl-CoA  (cytosol)
   Genes: NZ_CP032707_1_1318063_1319265 or NZ_CP032707_1_649730_648540

18. acetyl-CoA C-acyltransferase, putative / 3-ketoacyl-CoA thiolase, putative, EC 2.3.1.9, 2.3.1.16
   CoA + 3alpha,7alpha-Dihydroxy-5beta-24-oxocholestanoyl-CoA → Propionyl-CoA + Chenodeoxyglycocholoyl-CoA  (cytosol)
   Genes: NZ_CP032707_1_1318063_1319265 or NZ_CP032707_1_649730_648540

19. 3-ketoacyl-CoA thiolase, EC 2.3.1.9, 2.3.1.16
   CoA + 3-Oxostearoyl-CoA → H+ + Acetyl-CoA + Palmitoyl-CoA  (cytosol)
   Genes: NZ_CP032707_1_1318063_1319265 or NZ_CP032707_1_649730_648540

20. acyl-CoA oxidase (hexadecanoyl-CoA), peroxisomal, EC 1.3.3.6
   O2 + Palmitoyl-CoA → H2O2 + (2E)-Hexadecenoyl-CoA  (cytosol)
   Genes: NZ_CP032707_1_987078_985828

21. acyl-CoA oxidase (octadecanoyl-CoA), peroxisomal, EC 1.3.3.6
   H+ + O2 + strcoa → H2O2 + (2E)-Octadecenoyl-CoA  (cytosol)
   Genes: NZ_CP032707_1_987078_985828

22. acyl-CoA oxidase, EC 1.3.3.6
   O2 + Myristoyl-CoA → H2O2 + (2E)-Tetradecenoyl-CoA  (cytosol)
   Genes: NZ_CP032707_1_987078_985828

23. acyl-CoA oxidase (dodecanoyl-CoA), peroxisomal, EC 1.3.3.6
   O2 + Lauroyl-CoA → H2O2 + (2E)-Dodecenoyl-CoA  (cytosol)
   Genes: NZ_CP032707_1_987078_985828

24. acyl-CoA oxidase (decanoyl-CoA), peroxisomal, EC 1.3.3.6
   O2 + Decanoyl-CoA → H2O2 + (2E)-Decenoyl-CoA  (cytosol)
   Genes: NZ_CP032707_1_987078_985828